One subsystem of Path2Models BMID000000142099, a genome-scale metabolic model of Ignavibacterium album (strain DSM 19864 / JCM 16511 / NBRC 101810 / Mat9-16): 3 reactions and 2 genes.
The model assigns no subsystems; reactions are grouped by the KEGG pathway of their KEGG reaction, so a group may be only a fragment of its pathway. Arrows are two-way because the pipeline did not curate directions.

1. Glutathione: 15-HPETE oxidoreductase, EC 1.11.1.9
   15(S)-HPETE(1-) + 2 glutathione <-> glutathione disulfide(2-) + H2O + 15(S)-HETE(1-)  (intracellular)
   Genes: IALB_2858
   KEGG R07035

2. Glutathione: 5-HPETE oxidoreductase, EC 1.11.1.9
   2 glutathione + 5(S)-HPTE <-> glutathione disulfide(2-) + H2O + 5-hydroxy-6E,8Z,11Z,14Z-icosatetraenoate  (intracellular)
   Genes: IALB_2858
   KEGG R07034

3. (5-Glutamyl)-peptide:amino-acid 5-glutamyltransferase, EC 2.3.2.2
   H(+) + an L-amino acid + leukotriene C4 <-> 5-L-glutamyl amino acid + leukotriene D4  (intracellular)
   Genes: IALB_1552
   KEGG R03867

Genes: IALB_2858, IALB_1552

Subsystem: Arachidonic acid metabolism